azospira_genomic (mishakula-group/community_sampling): PWY-8140
Organism: an organism or community that the file does not name
4 reactions and 1 gene.
The model file names no subsystems; reactions are grouped by the subsystem or pathway that their identifiers have in BiGG, VMH, KEGG or MetaCyc, so a group may be only a fragment of its pathway.

1. glutamine racemase (oryzae_rxn00417_oryzae_c0_oryzae_c), EC 5.1.1.10, 5.1.1.1
   L-Glutamine0 [oryzae_c] + 0.01 oryzae_rxn00417_oryzae_c0_oryzae_c upper bound [fraction_reaction] ⇌ D-Glutamine0 [oryzae_c] + 0.01 oryzae_rxn00417_oryzae_c0_oryzae_c lower bound [fraction_reaction]
   Genes: oryzae_NC_016616_1_2562361_2563425

2. serine racemase (oryzae_SERR_oryzae_c), EC 5.1.1.10, 5.1.1.1
   L-Serine0 [oryzae_c] + 0.01 oryzae_SERR_oryzae_c upper bound [fraction_reaction] ⇌ D-Serine0 [oryzae_c] + 0.01 oryzae_SERR_oryzae_c lower bound [fraction_reaction]
   Genes: oryzae_NC_016616_1_2562361_2563425

3. 2-Amino-3-mercaptopropionic acid racemase (oryzae_rxn00652_oryzae_c0_oryzae_c), EC 5.1.1.10, 5.1.1.1
   L-Cysteine0 [oryzae_c] + 0.01 oryzae_rxn00652_oryzae_c0_oryzae_c upper bound [fraction_reaction] ⇌ D-Cysteine0 [oryzae_c] + 0.01 oryzae_rxn00652_oryzae_c0_oryzae_c lower bound [fraction_reaction]
   Genes: oryzae_NC_016616_1_2562361_2563425

4. amino-acid racemase (oryzae_rxn05955_oryzae_c0_oryzae_c), EC 5.1.1.10, 5.1.1.1
   L-Amino acid0 [oryzae_c] + 0.01 oryzae_rxn05955_oryzae_c0_oryzae_c upper bound [fraction_reaction] ⇌ D-Amino acid0 [oryzae_c] + 0.01 oryzae_rxn05955_oryzae_c0_oryzae_c lower bound [fraction_reaction]
   Genes: oryzae_NC_016616_1_2562361_2563425